bin_41 (msysbio/microbetag), a genome-scale metabolic model of an organism or community that the file does not name: subsystems with one or two reactions
The model file names no subsystems; reactions are grouped by the subsystem or pathway that their identifiers have in BiGG, VMH, KEGG or MetaCyc, so a group may be only a fragment of its pathway.

1. Delta1 piperideine 2 carboxylate reductase
   1-Pyrroline-2-carboxylate + 2 H+ + Nicotinamide adenine dinucleotide phosphate - reduced → Nicotinamide adenine dinucleotide phosphate + L-Proline  (cytosol)
2. D Amino acid dehydrogenase  orn D
   Flavin adenine dinucleotide oxidized + H2O + D-Ornithine → 5-Amino-2-oxopentanoate + Flavin adenine dinucleotide reduced + Ammonium  (cytosol)
Subsystem: Alternate Carbon and Nitrogen source, D Amino acids Metabolism

1. 2-dehydropantoate formaldehyde-lyase (3-methyl-2-oxobutanoate-forming), EC 2.1.2.11, 4.1.2.12
   2-Dehydropantoate ⇌ 3-Methyl-2-oxobutanoate + Formaldehyde  (cytosol)
   Genes: SCN18_26_2_15_R1_F_scaffold_49_108534_109394__
Subsystem: Pantothenate and CoA biosynthesis

1. 2 succinyl 6 hydroxy 2 4 cyclohexadiene 1 carboxylate synthase, EC 2.2.1.9, 2.5.1.64, 4.1.1.71, 4.1.3.-, 4.2.99.20
   2-Oxoglutarate + H+ + Isochorismate ⇌ 2-Succinyl-6-hydroxy-2,4-cyclohexadiene-1-carboxylate + CO2 + Pyruvate  (cytosol)
   Genes: SCN18_26_2_15_R1_F_scaffold_290_47199_49022__
2. R05611
   All-trans-Heptaprenyl diphosphate + Isopentenyl diphosphate → All-trans-Octaprenyl diphosphate + Diphosphate  (cytosol)
Subsystem: Ubiquinone and other terpenoid-quinone biosynthesis

1. 3-oxoadipyl-CoA thiolase, EC 2.3.1.16, 2.3.1.174
   Coenzyme A + 3-Oxoadipyl-CoA → Acetyl-CoA + Succinyl-CoA  (cytosol)
   Genes: SCN18_26_2_15_R1_F_scaffold_115_68217_69449__ or SCN18_26_2_15_R1_F_scaffold_232_90973_92160__
Subsystem: Benzoate degradation

1. 4-Aminobutyraldehyde:NAD+ oxidoreductase, EC 1.2.1.3
   4-Aminobutanal + H2O + Nicotinamide adenine dinucleotide phosphate ⇌ 4-Aminobutanoate + 2 H+ + Nicotinamide adenine dinucleotide phosphate - reduced  (cytosol)
   Genes: SCN18_26_2_15_R1_F_scaffold_48_288927_290447__
Subsystem: Urea cycle and metabolism of amino groups

1. 4 hydroxy benzyl alcohol dehydrogenase
   4-Hydroxy-benzyl alcohol + Nicotinamide adenine dinucleotide ⇌ 4-Hydroxybenzaldehyde + H+ + Nicotinamide adenine dinucleotide - reduced  (cytosol)
Subsystem: Cofactor and Prosthetic Group Biosynthesis, Thiamine Metabolism

1. 4 hydroxyproline epimerase
   Trans 4 Hydroxy L proline ⇌ Cis 4 Hydroxy D proline  (cytosol)
   Genes: SCN18_26_2_15_R1_F_scaffold_124_34494_35435__
Subsystem: Alternate Carbon and Nitrogen source, Hydroxy proline metabolism

1. Acid phosphatase (FMN), EC 3.1.3.102, 3.1.3.2
   FMN C17H19N4O9P + H2O → Phosphate + Riboflavin C17H20N4O6  (cytosol)
   Genes: SCN18_26_2_15_R1_F_scaffold_124_83003_84121__
Subsystem: Riboflavin metabolism

1. Acetoin dehydrogenase
   R Acetoin + Coenzyme A + Nicotinamide adenine dinucleotide → Acetaldehyde + Acetyl-CoA + H+ + Nicotinamide adenine dinucleotide - reduced  (cytosol)
   Genes: SCN18_26_2_15_R1_F_scaffold_228_88956_90095__ or (SCN18_26_2_15_R1_F_scaffold_515_1901_3148__ and SCN18_26_2_15_R1_F_scaffold_515_3158_4195__ and SCN18_26_2_15_R1_F_scaffold_515_4253_5251__) or (SCN18_26_2_15_R1_F_scaffold_515_3158_4195__ and SCN18_26_2_15_R1_F_scaffold_515_4253_5251__ and SCN18_26_2_15_R1_F_scaffold_515_906_1805__)
Subsystem: Alternate Carbon, Butanediol Metabolism

1. E N-acetyl-L,L-diaminopimelate aminotransferase, EC 2.6.1.-
   L-Glutamate + N-Acetyl-L-2-amino-6-oxopimelate ⇌ 2-Oxoglutarate + N6-Acetyl-LL-2,6-diaminoheptanedioate  (cytosol)
   Genes: SCN18_26_2_15_R1_F_scaffold_105_39597_40784__
2. Dihydrodipicolinate reductase (NADH) reversible, EC 1.3.1.26
   2,3-Dihydrodipicolinate + H+ + Nicotinamide adenine dinucleotide - reduced → Nicotinamide adenine dinucleotide + 2,3,4,5-Tetrahydrodipicolinate  (cytosol)
Subsystem: Lysine biosynthesis

1. Adenosine kinase
   Adenosine + GTP → AMP + GDP + H+  (cytosol)
   Genes: SCN18_26_2_15_R1_F_scaffold_100_78428_79408__
2. Adenosine kinase
   Adenosine + DGTP → AMP + DGDP + H+  (cytosol)
   Genes: SCN18_26_2_15_R1_F_scaffold_100_78428_79408__
Subsystem: Purine synthesis

1. Selenate adenylyltransferase, EC 2.7.7.4
   ATP + H+ + Selenate → Adenylylselenate + Diphosphate  (cytosol)
2. Adenylyl-selenate kinase, EC 2.7.1.25
   Adenylylselenate + ATP → 3'-Phosphoadenylylselenate + ADP + H+  (cytosol)
Subsystem: Selenoamino acid metabolism

1. Phosphoribosylaminoimidazole carboxylase, EC 4.1.1.21
   5-amino-1-(5-phospho-D-ribosyl)imidazole + CO2 ⇌ 5-amino-1-(5-phospho-D-ribosyl)imidazole-4-carboxylate + H+  (cytosol)
   Genes: SCN18_26_2_15_R1_F_scaffold_142_6561_7076__ or (SCN18_26_2_15_R1_F_scaffold_142_6561_7076__ and SCN18_26_2_15_R1_F_scaffold_201_53721_54872__)
Subsystem: IMP Biosynthesis

1. Anthranilate synthase 2, EC 4.1.3.27
   Chorismate + Ammonium → Anthranilate + H2O + H+ + Pyruvate  (cytosol)
   Genes: SCN18_26_2_15_R1_F_scaffold_139_2323_2892__
2. L-Arogenate hydro-lyase, EC 4.2.1.51, 4.2.1.91
   L-Arogenate → CO2 + H2O + L-Phenylalanine  (cytosol)
   Genes: SCN18_26_2_15_R1_F_scaffold_228_59330_60187__
Subsystem: Phenylalanine, tyrosine and tryptophan biosynthesis

1. ATP:pantetheine-4'-phosphate adenylyltransferase, EC 2.7.7.3
   ATP + H+ + Pantetheine 4'-phosphate → Dephospho-CoA + Diphosphate  (cytosol)
   Genes: SCN18_26_2_15_R1_F_scaffold_10_593873_594355__
Subsystem: Cofactor and Prosthetic Group Biosynthesis, Pantothenate and CoA Biosynthesis

1. Arabinose reductase, EC 1.1.1.2, 1.1.1.21
   L-Arabinose + H+ + Nicotinamide adenine dinucleotide phosphate - reduced → L Arabinitol + Nicotinamide adenine dinucleotide phosphate  (cytosol)
   Genes: SCN18_26_2_15_R1_F_scaffold_54_304164_305210__
Subsystem: Pentose and glucuronate interconversions

1. Arginase, EC 3.5.3.1
   L-Arginine + H2O → Ornithine + Urea  (cytosol)
   Genes: SCN18_26_2_15_R1_F_scaffold_286_71552_72547__
Subsystem: Urea cycle/amino group metabolism

1. Arsenite transporter via proton antiport  periplasm
   Arsenite [cytosol] + H+ [periplasm] → Arsenite [periplasm] + H+ [cytosol]
   Genes: SCN18_26_2_15_R1_F_scaffold_10_261512_262822__
2. Copper  Cu2  transport out via proton antiport  periplasm
   Copper [cytosol] + H+ [periplasm] + Potassium [periplasm] → Copper [periplasm] + H+ [cytosol] + Potassium [cytosol]
   Genes: SCN18_26_2_15_R1_F_scaffold_49_113622_114701__
Subsystem: Heavy Metal Tolerance

1. L-aspartate oxidase, EC 1.4.1.21
   L-Aspartate + Nicotinamide adenine dinucleotide → 2 H+ + Iminoaspartate + Nicotinamide adenine dinucleotide - reduced  (cytosol)
   Genes: SCN18_26_2_15_R1_F_scaffold_63_22855_24444__
2. NAPRTase (rev), EC 2.4.2.11
   H+ + Nicotinate + 5-Phospho-alpha-D-ribose 1-diphosphate ⇌ Nicotinate D-ribonucleotide + Diphosphate  (cytosol)
   Genes: SCN18_26_2_15_R1_F_scaffold_374_45698_47254__
Subsystem: Nicotinate and nicotinamide metabolism

1. Arsenate reductase (thioredoxin), EC 1.20.4.1, 1.20.4.4
   Arsenate + Reduced thioredoxin + 2 H+ → Arsenite + H2O + Oxidized thioredoxin  (cytosol)
   Genes: SCN18_26_2_15_R1_F_scaffold_251_40133_40543__
Subsystem: arsenate detoxification II

1. Catalase, EC 1.11.1.21, 1.11.1.6
   2 Hydrogen peroxide → 2 H2O + O2  (cytosol)
   Genes: SCN18_26_2_15_R1_F_scaffold_49_201181_203379__ or SCN18_26_2_15_R1_F_scaffold_77_217788_219965__
2. Superoxide dismutase, EC 1.15.1.1
   2 H+ + 2 Superoxide anion → Hydrogen peroxide + O2  (cytosol)
   Genes: SCN18_26_2_15_R1_F_scaffold_374_54139_54741__ or SCN18_26_2_15_R1_F_scaffold_54_99715_100638__
Subsystem: ROS Detoxification

1. Cellobiose phosphorylase, EC 2.4.1.20
   Cellobiose + Phosphate ⇌ D-Glucose 1-phosphate + D-Glucose  (cytosol)
   Genes: SCN18_26_2_15_R1_F_scaffold_194_74088_82763__
Subsystem: Cellulose Metabolism

1. MNXR26399
   Carbon monoxide + 2 Oxidized ferredoxin + H2O ⇌ CO2 + 2 Reduced ferredoxin + 2 H+  (cytosol)
   Genes: SCN18_26_2_15_R1_F_scaffold_506_29839_32223__ and SCN18_26_2_15_R1_F_scaffold_506_32832_33698__ and SCN18_26_2_15_R1_F_scaffold_63_198363_198899__
Subsystem: Carbon metabolism

1. Cyanide sulfurtransferase, EC 2.8.1.1
   Hydrogen cyanide + Thiosulfate → H+ + Sulfite + Thiocyanate  (cytosol)
   Genes: SCN18_26_2_15_R1_F_scaffold_65_199779_200630__ or SCN18_26_2_15_R1_F_scaffold_77_125449_126375__
Subsystem: Sulfite metabolism

1. Formaldehyde dismutase
   2 Formaldehyde + H2O → Formate + H+ + Methanol  (cytosol)
   Genes: SCN18_26_2_15_R1_F_scaffold_48_222872_224062__
Subsystem: Formaldehyde Metabolism

1. Heme B synthesis reaction, EC 4.99.1.1
   Fe2+ + Protoporphyrin → 2 H+ + Protoheme  (cytosol)
   Genes: SCN18_26_2_15_R1_F_scaffold_228_51682_52659__
Subsystem: Coenzymes and prosthetic groups

1. Formate dehydrogenase, EC 1.2.1.2
   Formate + Nicotinamide adenine dinucleotide → CO2 + Nicotinamide adenine dinucleotide - reduced  (cytosol)
   Genes: SCN18_26_2_15_R1_F_scaffold_165_28769_29680__ or SCN18_26_2_15_R1_F_scaffold_289_15719_17890__ or (SCN18_26_2_15_R1_F_scaffold_10_396163_399099__ and SCN18_26_2_15_R1_F_scaffold_10_401125_401670__) or (SCN18_26_2_15_R1_F_scaffold_596_5441_6325__ and SCN18_26_2_15_R1_F_scaffold_596_6337_9171__)
Subsystem: Methane metabolism

1. Farnesyltranstransferase, EC 2.5.1.29
   Farnesyl diphosphate + Isopentenyl diphosphate → Geranylgeranyl diphosphate + Diphosphate  (cytosol)
   Genes: SCN18_26_2_15_R1_F_scaffold_230_18064_19173__
Subsystem: Cholesterol metabolism

1. Gluconate 2 dehydrogenase  periplasm
   D-Gluconate [periplasm] + Ubiquinone-8 [cytosol] ⇌ 2-Dehydro-D-gluconate [periplasm] + Ubiquinol-8 [cytosol]
   Genes: SCN18_26_2_15_R1_F_scaffold_77_4317_6056__
Subsystem: Glycolysis

1. Glycine cleavage complex, EC 2.1.2.10
   S Aminomethyldihydrolipoylprotein CH6NS2X + 5,6,7,8-Tetrahydrofolate → Dihydrolipolprotein H2S2X + 5,10-Methylenetetrahydrofolate + Ammonium  (cytosol)
   Genes: SCN18_26_2_15_R1_F_scaffold_65_230327_231523__ or SCN18_26_2_15_R1_F_scaffold_65_232248_233570__
Subsystem: One carbon pool by folate

1. GDOCBIK
   Adenosyl cobinamide + GTP ⇌ Adenosyl cobinamide phosphate + GDP + H+  (cytosol)
   Genes: SCN18_26_2_15_R1_F_scaffold_100_98845_99504__
Subsystem: Vitamin B12 and protoheme metabolism

1. Glucan hydrolysis by beta-1,4- and beta-1,3 glucosidase
   Beta-1,3/1,4-glucan (Barley, n=4, Glc beta1->3,4 Glc) + 3 H2O → 4 D-Glucose  (cytosol)
   Genes: SCN18_26_2_15_R1_F_scaffold_124_76800_78593__ or SCN18_26_2_15_R1_F_scaffold_286_43265_44392__ or SCN18_26_2_15_R1_F_scaffold_79_84270_86510__
2. Glucan hydrolysis by beta-1,4- and beta-1,3 glucosidase
   Beta-1,3/1,4-glucan (Barley, n=6, Glc beta1->3,4 Glc) + 5 H2O → 6 D-Glucose  (cytosol)
   Genes: SCN18_26_2_15_R1_F_scaffold_124_76800_78593__ or SCN18_26_2_15_R1_F_scaffold_286_43265_44392__ or SCN18_26_2_15_R1_F_scaffold_79_84270_86510__
Subsystem: Glucan Metabolism

1. Glycolate dehydrogenase (NAD), EC 1.1.1.26, 1.1.1.29, 1.1.1.79
   Glyoxylate + H+ + Nicotinamide adenine dinucleotide - reduced → Glycolate + Nicotinamide adenine dinucleotide  (cytosol)
   Genes: SCN18_26_2_15_R1_F_scaffold_10_701445_702296__ or SCN18_26_2_15_R1_F_scaffold_223_75789_76850__ or SCN18_26_2_15_R1_F_scaffold_65_357221_358201__ or (SCN18_26_2_15_R1_F_scaffold_65_183276_184709__ and SCN18_26_2_15_R1_F_scaffold_65_319315_320658__) or (SCN18_26_2_15_R1_F_scaffold_47_201053_202567__ and SCN18_26_2_15_R1_F_scaffold_65_183276_184709__ and SCN18_26_2_15_R1_F_scaffold_65_319315_320658__)
2. Glycolate dehydrogenase (NADP), EC 1.1.1.79
   Glyoxylate + H+ + Nicotinamide adenine dinucleotide phosphate - reduced → Glycolate + Nicotinamide adenine dinucleotide phosphate  (cytosol)
   Genes: SCN18_26_2_15_R1_F_scaffold_65_357221_358201__
Subsystem: Glyoxylate Metabolism

1. Glyoxalase I; Ni-dependent, EC 4.4.1.5
   (R)-S-Lactoylglutathione ⇌ Reduced glutathione + Methylglyoxal  (cytosol)
2. Phosphoketolase (fructose-6-phosphate utilizing)
   D-Fructose 6-phosphate + Phosphate → Acetyl phosphate + D-Erythrose 4-phosphate + H2O  (cytosol)
   Genes: SCN18_26_2_15_R1_F_scaffold_100_34422_36776__
Subsystem: Calvin cycle/Pentose phosphate pathway

1. Glutathione peridoxase, EC 1.11.1.9
   2 Reduced glutathione + Hydrogen peroxide → Oxidized glutathione + 2 H2O  (cytosol)
   Genes: SCN18_26_2_15_R1_F_scaffold_206_105807_106340__ or SCN18_26_2_15_R1_F_scaffold_49_236496_236825__
2. Glutathione hydralase (periplasmic), EC 3.4.19.13
   Reduced glutathione + H2O → Cys Gly + L-Glutamate  (cytosol)
   Genes: SCN18_26_2_15_R1_F_scaffold_85_62154_63752__
Subsystem: Glutathione metabolism

1. Bidirectional [NiFe] Hydrogenase, EC 1.12.1.3, 1.12.1.5
   H+ + Nicotinamide adenine dinucleotide phosphate - reduced ⇌ Hydrogen + Nicotinamide adenine dinucleotide phosphate  (cytosol)
   Genes: SCN18_26_2_15_R1_F_scaffold_10_399259_401106__
Subsystem: Hydrogen production

1. 3-hydroxyadipyl-CoA dehydrogenase
   (3S)-3-Hydroxyadipyl-CoA → Hydrogen + 3-Oxoadipyl-CoA  (cytosol)
   Genes: SCN18_26_2_15_R1_F_scaffold_65_218338_219951__
Subsystem: Phenylacetyl-CoA pathway

1. Trans-hexaprenyltranstransferase, EC 2.5.1.-
   All trans Hexaprenyl diphosphate + Isopentenyl diphosphate → All-trans-Heptaprenyl diphosphate + Diphosphate  (cytosol)
   Genes: SCN18_26_2_15_R1_F_scaffold_49_151368_152381__
Subsystem: Teichoic acid biosynthesis

1. Isocitrate dehydrogenase (NAD), EC 1.1.1.286, 1.1.1.41
   Isocitrate + Nicotinamide adenine dinucleotide ⇌ 2-Oxoglutarate + CO2 + Nicotinamide adenine dinucleotide - reduced  (cytosol)
   Genes: SCN18_26_2_15_R1_F_scaffold_10_291229_292317__
Subsystem: Citrate cycle (TCA cycle)

1. B-ketoacyl synthetase (palmitate, n-C16:0), EC 2.3.1.41, 2.3.1.85
   Acetyl-CoA + 20 H+ + 7 Malonyl CoA + 14 Nicotinamide adenine dinucleotide phosphate - reduced → 7 CO2 + 8 Coenzyme A + 6 H2O + Hexadecanoate (n-C16:0) + 14 Nicotinamide adenine dinucleotide phosphate  (cytosol)
   Genes: SCN18_26_2_15_R1_F_scaffold_49_152441_153685__ or (SCN18_26_2_15_R1_F_scaffold_105_80935_81735__ and SCN18_26_2_15_R1_F_scaffold_115_58035_58781__ and SCN18_26_2_15_R1_F_scaffold_115_58945_59868__ and SCN18_26_2_15_R1_F_scaffold_49_152441_153685__) or (SCN18_26_2_15_R1_F_scaffold_115_58035_58781__ and SCN18_26_2_15_R1_F_scaffold_115_58945_59868__ and SCN18_26_2_15_R1_F_scaffold_124_163159_163611__ and SCN18_26_2_15_R1_F_scaffold_206_49359_55577__ and SCN18_26_2_15_R1_F_scaffold_49_152441_153685__)
Subsystem: Fatty acid elongation

1. R00457
   2-Oxoglutarate + L-Lysine ⇌ L 2 Aminoadipate 6 semialdehyde + L-Glutamate  (cytosol)
   Genes: SCN18_26_2_15_R1_F_scaffold_286_70218_71561__
Subsystem: L-alpha-aminoadipic acid (L-AAA) biosynthesis

1. Laminaribiase
   H2O + Laminaribiose → 2 D-Glucose  (cytosol)
   Genes: SCN18_26_2_15_R1_F_scaffold_124_76800_78593__ or SCN18_26_2_15_R1_F_scaffold_79_84270_86510__
Subsystem: Laminarine Metabolism

1. METRR
   L-Methionine ⇌ D-Methionine  (cytosol)
   Genes: SCN18_26_2_15_R1_F_scaffold_206_11410_12510__
Subsystem: Cysteine and methionine metabolism

1. Myo Inositol 1 phosphate synthase, EC 5.5.1.4
   D-Glucose 6-phosphate → 1D-myo-Inositol 1-phosphate  (cytosol)
   Genes: SCN18_26_2_15_R1_F_scaffold_754_856_1980__
2. 1D-myo-inositol-3-phosphate lyase (isomerizing), EC 5.5.1.4
   D-Glucose 6-phosphate ⇌ 1D-myo-Inositol 3-phosphate  (cytosol)
   Genes: SCN18_26_2_15_R1_F_scaffold_754_856_1980__
Subsystem: Inositol phosphate metabolism

1. Methylmalonate-semialdehyde dehydrogenase (propanol), EC 1.2.1.87
   Coenzyme A + Nicotinamide adenine dinucleotide + Propanal → H+ + Nicotinamide adenine dinucleotide - reduced + Propanoyl-CoA  (cytosol)
   Genes: SCN18_26_2_15_R1_F_scaffold_10_1646_2551__
Subsystem: 1 2 Propanediol Catabolism

1. (S)-Methylmalonate semialdehyde:NAD+ oxidoreductase (CoA-propanoylating), EC 1.2.1.27
   Coenzyme A + (S)-Methylmalonate semialdehyde + Nicotinamide adenine dinucleotide → CO2 + Nicotinamide adenine dinucleotide - reduced + Propanoyl-CoA  (cytosol)
2. Propionyl-CoA carboxylase, EC 6.4.1.3
   ATP + Bicarbonate + Propanoyl-CoA → ADP + H+ + (S)-Methylmalonyl-CoA + Phosphate  (cytosol)
   Genes: SCN18_26_2_15_R1_F_scaffold_10_9082_10713__ or SCN18_26_2_15_R1_F_scaffold_139_47244_48812__ or SCN18_26_2_15_R1_F_scaffold_155_34365_35933__
Subsystem: Propanoate metabolism

1. Mannitol dehydrogenase (fructose), EC 1.1.1.11, 1.1.1.67
   D-Mannitol + Nicotinamide adenine dinucleotide → D-Fructose + H+ + Nicotinamide adenine dinucleotide - reduced  (cytosol)
   Genes: SCN18_26_2_15_R1_F_scaffold_47_294400_295371__
2. Mannitol dehydrogenase, EC 1.1.1.255
   D-Mannitol + Nicotinamide adenine dinucleotide ⇌ H+ + D-Mannose + Nicotinamide adenine dinucleotide - reduced  (cytosol)
   Genes: SCN18_26_2_15_R1_F_scaffold_47_294400_295371__
Subsystem: Mannitol Metabolism

1. NAR_syn_2
   Reduced ferredoxin + 2 H+ + Nitrate → Oxidized ferredoxin + H2O + Nitrite  (cytosol)
   Genes: SCN18_26_2_15_R1_F_scaffold_48_203432_205870__
Subsystem: Nitrite metabolism

1. Nalpha-(beta-alanyl)-L-histidine hydrolase IR
   L-Carnosine + H2O → Beta-Alanine + L-Histidine  (cytosol)
   Genes: SCN18_26_2_15_R1_F_scaffold_48_114340_115782__ or SCN18_26_2_15_R1_F_scaffold_77_220979_222130__
Subsystem: beta-Alanine metabolism

1. NDH 1
   3 H+ [cytosol] + Menaquinone 6 [cytosol] + Nicotinamide adenine dinucleotide phosphate - reduced [cytosol] → 2 H+ [extracellular space] + Menaquinol 6 [cytosol] + Nicotinamide adenine dinucleotide phosphate [cytosol]
   Genes: SCN18_26_2_15_R1_F_scaffold_289_55909_58116__ and SCN18_26_2_15_R1_F_scaffold_63_390756_391403__
Subsystem: Respiratory chain

1. Ammomnium proton dissociation
   H+ + Ammonia ⇌ Ammonium  (cytosol)
   Genes: none (spontaneous)
Subsystem: Other

1. Nucleoside-triphosphatase (ATP), EC 3.6.1.15, 3.6.1.3, 3.6.1.5, 3.6.1.8, 3.6.3.1, 3.6.3.10, 3.6.3.11, 3.6.3.12, 3.6.3.14, 3.6.3.15, 3.6.3.16, 3.6.3.17, 3.6.3.18, 3.6.3.19, 3.6.3.2, 3.6.3.20, 3.6.3.21, 3.6.3.22, 3.6.3.23, 3.6.3.24, 3.6.3.25, 3.6.3.26, 3.6.3.27, 3.6.3.28, 3.6.3.29, 3.6.3.3, 3.6.3.30, 3.6.3.31, 3.6.3.32, 3.6.3.33, 3.6.3.34, 3.6.3.35, 3.6.3.36, 3.6.3.37, 3.6.3.38, 3.6.3.39, 3.6.3.4, 3.6.3.40, 3.6.3.41, 3.6.3.42, 3.6.3.43, 3.6.3.44, 3.6.3.46, 3.6.3.47, 3.6.3.48, 3.6.3.49, 3.6.3.5, 3.6.3.50, 3.6.3.51, 3.6.3.52, 3.6.3.53, 3.6.3.54, 3.6.3.6, 3.6.3.7, 3.6.3.8, 3.6.3.9, 3.6.4.1, 3.6.4.10, 3.6.4.11, 3.6.4.12, 3.6.4.13, 3.6.4.2, 3.6.4.3, 3.6.4.4, 3.6.4.5, 3.6.4.6, 3.6.4.7, 3.6.4.8, 3.6.4.9
   ATP + H2O → ADP + H+ + Phosphate  (cytosol)
   Genes: SCN18_26_2_15_R1_F_scaffold_104_173384_175276__
2. ATP maintenance requirement, EC 3.6.1.15, 3.6.1.3, 3.6.1.5
   ATP + H2O → ADP + H+ + Phosphate  (cytosol)
Subsystem: Biomass and maintenance functions

1. OPET decarboxylase
   5-Carboxy-2-oxohept-3-enedioate + H+ → 2-Hydroxyhepta-2-4-dienedioate + CO2  (cytosol)
   Genes: SCN18_26_2_15_R1_F_scaffold_463_39969_40799__
Subsystem: Aromatic Acid Breakdown

1. ORNR
   Ornithine → D-Ornithine  (cytosol)
   Genes: SCN18_26_2_15_R1_F_scaffold_206_11410_12510__
Subsystem: D-Arginine and D-ornithine metabolism

1. P52O
   2-Oxoglutarate + Pyridoxamine 5'-phosphate → D-Glutamate + Pyridoxal 5'-phosphate  (cytosol)
Subsystem: Vitamin B6 metabolism

1. Pyruvate dehydrogenase (lipoamide), EC 1.2.4.1
   H+ + Lipoamide + Pyruvate → S-Acetyldihydrolipoamide + CO2  (cytosol)
   Genes: SCN18_26_2_15_R1_F_scaffold_10_461875_464349__ or SCN18_26_2_15_R1_F_scaffold_10_641895_643325__
2. Pyruvate dehydrogenase (dihydrolipoamide) reversible, EC 2.3.1.12, 2.3.1.168
   S-Acetyldihydrolipoamide + Coenzyme A ⇌ Acetyl-CoA + Dihydrolipoamide  (cytosol)
   Genes: SCN18_26_2_15_R1_F_scaffold_65_222162_223490__
Subsystem: Gluconeogenesis

1. Phenethylamine oxidase, EC 1.4.3.21, 1.4.3.22, 1.4.3.4, 1.4.3.6
   H2O + O2 + Phenethylamine → Hydrogen peroxide + Ammonium + Phenylacetaldehyde  (cytosol)
2. Phenylpyruvate:oxygen oxidoreductase (hydroxylating,decarboxylating), EC 1.13.11.27
   O2 + Phenylpyruvate → 2-Hydroxyphenylacetate + CO2  (cytosol)
   Genes: SCN18_26_2_15_R1_F_scaffold_230_6859_7680__ or SCN18_26_2_15_R1_F_scaffold_79_31808_32938__
Subsystem: Phenylalanine metabolism

1. Phenethylamine pqq  oxidoreductase  deaminating
   H2O + Phenethylamine + Pyrroloquinoline-quinone → Ammonium + Phenylacetaldehyde + Reduced pyrroloquinoline-quinone  (periplasm)
Subsystem: Aromatic Compounds Degradation, Phenylacetyl CoA Catabolom

1. Penicillin Amidase, EC 3.5.1.11
   H2O + Penicillin G C16H18N2O4S ⇌ 6 Aminopenicillanic acid + Phenylacetic acid  (periplasm)
   Genes: SCN18_26_2_15_R1_F_scaffold_79_166643_169096__
Subsystem: penicillin breakdown

1. Phosphoenolpyruvate carboxylase
   Bicarbonate + Phosphoenolpyruvate → Oxaloacetate + Phosphate  (cytosol)
   Genes: SCN18_26_2_15_R1_F_scaffold_105_72250_75222__
Subsystem: Pyruvate metabolism/TCA Reactions

1. L Phenylalanine tetrahydrobiopterinoxygen oxidoreductase  Tetrahydromonapterin
   O2 + L-Phenylalanine + Tetrahydromonapterin → Dihydromonapterin + H2O + L-Tyrosine  (cytosol)
   Genes: SCN18_26_2_15_R1_F_scaffold_286_23482_23850__
Subsystem: Aromatic Compounds Degradation, Homogentisate pathway

1. 4'-Phosphopantothenate:L-cysteine ligase, EC 6.3.2.5
   D-4'-Phosphopantothenate + ATP + L-Cysteine → N-((R)-4-Phosphopantothenoyl)-L-cysteine + AMP + H+ + Diphosphate  (cytosol)
   Genes: SCN18_26_2_15_R1_F_scaffold_190_97373_98599__
Subsystem: CoA Biosynthesis

1. Phosphoribosylamine---glycine ligase, EC 6.3.4.13
   ATP + Glycine + 5-Phospho-beta-D-ribosylamine ⇌ ADP + N1-(5-Phospho-D-ribosyl)glycinamide + H+ + Phosphate  (cytosol)
   Genes: SCN18_26_2_15_R1_F_scaffold_374_31576_32880__
2. Phosphoribosylformylglycinamidine cyclo-ligase, EC 6.3.3.1
   ATP + 2-(Formamido)-N1-(5-phospho-D-ribosyl)acetamidine → ADP + 5-amino-1-(5-phospho-D-ribosyl)imidazole + Phosphate + H+  (cytosol)
   Genes: SCN18_26_2_15_R1_F_scaffold_374_29111_30121__
Subsystem: Purine metabolism (De novo)

1. Pseudouridylate synthase
   Alpha-D-Ribose 5-phosphate + Uracil → H2O + Pseudouridine 5 phosphate  (cytosol)
   Genes: SCN18_26_2_15_R1_F_scaffold_139_136682_138571__
Subsystem: Translation

1. Raffinose hydrolyzing enzyme, EC 3.2.1.26
   H2O + Raffinose → D-Fructose + Melibiose  (cytosol)
   Genes: SCN18_26_2_15_R1_F_scaffold_166_1964_3409__ or SCN18_26_2_15_R1_F_scaffold_413_13990_15663__
Subsystem: Raffinose Metabolism

1. Sucrose phosphate synthase, EC 2.4.1.14
   D-Fructose 6-phosphate + UDPglucose → H+ + Sucrose 6-phosphate + UDP  (cytosol)
Subsystem: Glycogen and sucrose metabolism

1. Sulfite reductase  NADPH2, EC 1.8.1.2
   3 H2O + Hydrogen sulfide + 3 Nicotinamide adenine dinucleotide phosphate ⇌ 5 H+ + 3 Nicotinamide adenine dinucleotide phosphate - reduced + Sulfite  (cytosol)
   Genes: SCN18_26_2_15_R1_F_scaffold_77_214225_217722__
Subsystem: Phosphate and sulfur

1. Thiamin phosphatase, EC 3.1.3.2
   H2O + Thiamin monophosphate → Phosphate + Thiamin  (cytosol)
2. Thiamine diphosphokinase, EC 2.7.6.2
   ATP + Thiamin → AMP + H+ + Thiamine diphosphate  (cytosol)
   Genes: SCN18_26_2_15_R1_F_scaffold_105_76039_76725__
Subsystem: Thiamine metabolism

1. UDP-N-acetyl-D-glucosamine 2-epimerase (Hydrolysis), EC 3.2.1.183, 5.1.3.14, 5.1.3.7
   H2O + UDP-N-acetyl-D-glucosamine ⇌ N-Acetyl-D-mannosamine + H+ + UDP  (cytosol)
   Genes: SCN18_26_2_15_R1_F_scaffold_166_6211_7359__ or SCN18_26_2_15_R1_F_scaffold_374_12055_13296__
Subsystem: Aminosugar metabolism

1. UDP-N-acetylglucosamine diphosphorylase
   N-Acetyl-D-glucosamine 1-phosphate + UTP + H+ → Diphosphate + UDP-N-acetyl-D-glucosamine  (cytosol)
   Genes: SCN18_26_2_15_R1_F_scaffold_139_94879_96375__
2. UDP-N-acetylglucosamine 1-carboxyvinyltransferase
   Phosphoenolpyruvate + UDP-N-acetyl-D-glucosamine → Phosphate + UDP-N-acetyl-3-O-(1-carboxyvinyl)-D-glucosamine  (cytosol)
   Genes: SCN18_26_2_15_R1_F_scaffold_109_41875_43236__
Subsystem: Cell Wall/Membrane/Envelope Metabolism

1. UAGHD
   H+ + Nicotinamide adenine dinucleotide - reduced + UDP-N-acetyl-3-O-(1-carboxyvinyl)-D-glucosamine → Nicotinamide adenine dinucleotide + UDP-N-acetylmuramate  (cytosol)
   Genes: SCN18_26_2_15_R1_F_scaffold_63_152264_153289__
Subsystem: Amino sugar and nucleotide sugar metabolism

1. Urease, EC 3.5.1.5
   H2O + 2 H+ + Urea → CO2 + 2 Ammonium  (cytosol)
   Genes: SCN18_26_2_15_R1_F_scaffold_65_48579_50294__ or SCN18_26_2_15_R1_F_scaffold_65_50414_51166__ or (SCN18_26_2_15_R1_F_scaffold_65_47894_48196__ and SCN18_26_2_15_R1_F_scaffold_65_48208_48558__) or (SCN18_26_2_15_R1_F_scaffold_65_47894_48196__ and SCN18_26_2_15_R1_F_scaffold_65_48579_50294__) or (SCN18_26_2_15_R1_F_scaffold_65_48208_48558__ and SCN18_26_2_15_R1_F_scaffold_65_50414_51166__) or (SCN18_26_2_15_R1_F_scaffold_65_47894_48196__ and SCN18_26_2_15_R1_F_scaffold_65_48208_48558__ and SCN18_26_2_15_R1_F_scaffold_65_48579_50294__) or (SCN18_26_2_15_R1_F_scaffold_65_47894_48196__ and SCN18_26_2_15_R1_F_scaffold_65_48208_48558__ and SCN18_26_2_15_R1_F_scaffold_65_48579_50294__ and SCN18_26_2_15_R1_F_scaffold_65_50414_51166__)
Subsystem: UREA CYCLE

1. Cation Diffusion Facilitator (Cdf) Tcdb:2.A.4.2.3
   Zinc [extracellular space] → Zinc [cytosol]
   Genes: SCN18_26_2_15_R1_F_scaffold_54_94234_94743__
Subsystem: Channel-type facilitator